One subsystem of AGORA2 Leuconostoc gelidum JB7, a genome-scale metabolic model of Leuconostoc gelidum JB7, version 2.01: 5 reactions and 6 genes.
Reactions are grouped by the subsystem they have in other AGORA2 strains.

1. a-galactosidase (stachyose), EC 3.2.1.22
   H2O + Stachyose <=> D-Galactose + Raffinose  (cytoplasm)
   Genes: g.25724.CDS.1378
   MetaNetX MNXR35877

2. Raffinose galactohydrolase, EC 3.2.1.22
   H2O + Raffinose => D-Galactose + Sucrose  (cytoplasm)
   Genes: g.25724.CDS.1378
   MetaNetX MNXR32322

3. sucrose hydrolyzing enzyme, EC 3.2.1.26
   H2O + Sucrose => D-Fructose + D-glucose  (cytoplasm)
   Genes: g.25724.CDS.1518 or g.25724.CDS.935 or g.25724.CDS.1029
   MetaNetX MNXR93687

4. raffinose hydrolyzing enzyme, EC 3.2.1.26
   H2O + Raffinose => D-Fructose + Melibiose  (cytoplasm)
   Genes: g.25724.CDS.413 or g.25724.CDS.18
   MetaNetX MNXR84097

5. a-galactosidase (melibiose), EC 3.2.1.22
   H2O + Melibiose => D-Galactose + D-glucose  (cytoplasm)
   Genes: g.25724.CDS.1378
   MetaNetX MNXR93706

Subsystem: Plant polysaccharide degradation